Pathway: Oxidative phosphorylation - Diaphorobacter sp. LI3
KEGG pathway dil00190
Organism: Diaphorobacter sp. LI3
Derived from the reference map by orthology, which does not show that the pathway is active here.
Only part of this genome's gene assignments is listed here.
Class: Metabolism > Energy metabolism

Reactions:
- Ubiquinone + NADH + H+ => Ubiquinol + NAD+. Ubiquinone + NADH + H+ + 4 H+ <=> Ubiquinol + NAD+ + 4 H+ (R11945, EC 7.1.1.2). Catalysed by NADH-quinone oxidoreductase subunit F: nuoF (MRB47_13905); NADH-quinone oxidoreductase subunit H: nuoH (MRB47_13895); NADH-quinone oxidoreductase subunit L: nuoL (MRB47_13875).

Other genes on the map:
- atpA (MRB47_01610): F-type H+/Na+-transporting ATPase subunit alpha [K02111; EC 7.1.2.2, 7.2.2.1]

Modules complete in this genome:
- NADH:quinone oxidoreductase, prokaryotes (M00144)
- F-type ATPase, prokaryotes and chloroplasts (M00157)
